Carnobacterium_maltaromaticum_S44_bc39__testmultiplegenomes.RAST.fbamodel (TheMEMOLab/SalmonMicrobialGenomeAtlas_SMGA): Pentose phosphate pathway
Organism: Carnobacterium maltaromaticum
13 reactions and 20 genes.
The model file names no subsystems; reactions are grouped by the subsystem or pathway that their identifiers have in BiGG, VMH, KEGG or MetaCyc, so a group may be only a fragment of its pathway.

reaction | equation | compartment | EC | gene rule | PMID
6-Phospho-D-glucono-1,5-lactone lactonohydrolase | H2O + 6-phospho-D-glucono-1-5-lactone => H+ + 6-Phospho-D-gluconate | cytosol_0 | 3.1.1.31 | Carnobacterium_maltaromaticum_S44_bc39__testmultiplegenomes.RAST.CDS.929 | -
6-Phospho-D-gluconate:NADP+ 2-oxidoreductase (decarboxylating) | NADP + 6-Phospho-D-gluconate => NADPH + CO2 + D-Ribulose5-phosphate | cytosol_0 | 1.1.1.351, 1.1.1.44 | (Carnobacterium_maltaromaticum_S44_bc39__testmultiplegenomes.RAST.CDS.2495 or Carnobacterium_maltaromaticum_S44_bc39__testmultiplegenomes.RAST.CDS.706 or Carnobacterium_maltaromaticum_S44_bc39__testmultiplegenomes.RAST.CDS.705) or (Carnobacterium_maltaromaticum_S44_bc39__testmultiplegenomes.RAST.CDS.705 or Carnobacterium_maltaromaticum_S44_bc39__testmultiplegenomes.RAST.CDS.706 or Carnobacterium_maltaromaticum_S44_bc39__testmultiplegenomes.RAST.CDS.2495) | -
D ribose 5 phosphate aldose ketose isomerase | ribose-5-phosphate <=> D-Ribulose5-phosphate | cytosol_0 | 5.3.1.6 | Carnobacterium_maltaromaticum_S44_bc39__testmultiplegenomes.RAST.CDS.715 | -
D-Ribulose-5-phosphate 3-epimerase | D-Ribulose5-phosphate <=> D-Xylulose5-phosphate | cytosol_0 | 5.1.3.1 | Carnobacterium_maltaromaticum_S44_bc39__testmultiplegenomes.RAST.CDS.1729 | -
Sedoheptulose 7 phosphate D glyceraldehyde 3 phosphate glycolaldehyde transferase | Glyceraldehyde3-phosphate + Sedoheptulose7-phosphate <=> ribose-5-phosphate + D-Xylulose5-phosphate | cytosol_0 | 2.2.1.1 | Carnobacterium_maltaromaticum_S44_bc39__testmultiplegenomes.RAST.CDS.2277 or Carnobacterium_maltaromaticum_S44_bc39__testmultiplegenomes.RAST.CDS.2276 | -
ATP D ribose 5 phosphate diphosphotransferase | ATP + ribose-5-phosphate <=> AMP + H+ + PRPP | cytosol_0 | 2.7.6.1 | Carnobacterium_maltaromaticum_S44_bc39__testmultiplegenomes.RAST.CDS.569 or Carnobacterium_maltaromaticum_S44_bc39__testmultiplegenomes.RAST.CDS.220 | -
D-Ribose 1,5-phosphomutase | Ribose 1-phosphate <=> ribose-5-phosphate | cytosol_0 | 5.4.2.2, 5.4.2.7 | Carnobacterium_maltaromaticum_S44_bc39__testmultiplegenomes.RAST.CDS.1795 or Carnobacterium_maltaromaticum_S44_bc39__testmultiplegenomes.RAST.CDS.3216 | -
ATP:D-Gluconate 6-phosphotransferase | ATP + GLCN => ADP + H+ + 6-Phospho-D-gluconate | cytosol_0 | 2.7.1.12 | Carnobacterium_maltaromaticum_S44_bc39__testmultiplegenomes.RAST.CDS.707 | -
ATP:D-ribose 5-phosphotransferase | ATP + D-Ribose => ADP + H+ + ribose-5-phosphate | cytosol_0 | 2.7.1.15 | Carnobacterium_maltaromaticum_S44_bc39__testmultiplegenomes.RAST.CDS.3319 or Carnobacterium_maltaromaticum_S44_bc39__testmultiplegenomes.RAST.CDS.3318 | -
2-Deoxy-D-ribose 1-phosphate 1,5-phosphomutase | deoxyribose-1-phosphate <=> deoxyribose-5-phosphate | cytosol_0 | 5.4.2.7 | Carnobacterium_maltaromaticum_S44_bc39__testmultiplegenomes.RAST.CDS.3216 or Carnobacterium_maltaromaticum_S44_bc39__testmultiplegenomes.RAST.CDS.1795 | -
2 deoxy D ribose 5 phosphate acetaldehyde lyase D glyceraldehyde 3 phosphate forming | deoxyribose-5-phosphate <=> Acetaldehyde + Glyceraldehyde3-phosphate | cytosol_0 | 4.1.2.4 | Carnobacterium_maltaromaticum_S44_bc39__testmultiplegenomes.RAST.CDS.3225 or Carnobacterium_maltaromaticum_S44_bc39__testmultiplegenomes.RAST.CDS.4326 or Carnobacterium_maltaromaticum_S44_bc39__testmultiplegenomes.RAST.CDS.2112 | -
sedoheptulose 7 phosphate D glyceraldehyde 3 phosphate glyceronetransferase | Glyceraldehyde3-phosphate + Sedoheptulose7-phosphate <=> D-fructose-6-phosphate + D-Erythrose4-phosphate | cytosol_0 | 2.2.1.2 | Carnobacterium_maltaromaticum_S44_bc39__testmultiplegenomes.RAST.CDS.295 or Carnobacterium_maltaromaticum_S44_bc39__testmultiplegenomes.RAST.CDS.296 | -
Deoxyribokinase | ADP + H+ + deoxyribose-5-phosphate <=> ATP + Thyminose | cytosol_0 | 2.7.1.15 | Carnobacterium_maltaromaticum_S44_bc39__testmultiplegenomes.RAST.CDS.3318 or Carnobacterium_maltaromaticum_S44_bc39__testmultiplegenomes.RAST.CDS.3319 | -

Genes: Carnobacterium_maltaromaticum_S44_bc39__testmultiplegenomes.RAST.CDS.715, Carnobacterium_maltaromaticum_S44_bc39__testmultiplegenomes.RAST.CDS.1729, Carnobacterium_maltaromaticum_S44_bc39__testmultiplegenomes.RAST.CDS.929, Carnobacterium_maltaromaticum_S44_bc39__testmultiplegenomes.RAST.CDS.295, Carnobacterium_maltaromaticum_S44_bc39__testmultiplegenomes.RAST.CDS.296, Carnobacterium_maltaromaticum_S44_bc39__testmultiplegenomes.RAST.CDS.569, Carnobacterium_maltaromaticum_S44_bc39__testmultiplegenomes.RAST.CDS.220, Carnobacterium_maltaromaticum_S44_bc39__testmultiplegenomes.RAST.CDS.2495, Carnobacterium_maltaromaticum_S44_bc39__testmultiplegenomes.RAST.CDS.706, Carnobacterium_maltaromaticum_S44_bc39__testmultiplegenomes.RAST.CDS.705, Carnobacterium_maltaromaticum_S44_bc39__testmultiplegenomes.RAST.CDS.2277, Carnobacterium_maltaromaticum_S44_bc39__testmultiplegenomes.RAST.CDS.2276, Carnobacterium_maltaromaticum_S44_bc39__testmultiplegenomes.RAST.CDS.707, Carnobacterium_maltaromaticum_S44_bc39__testmultiplegenomes.RAST.CDS.3319, Carnobacterium_maltaromaticum_S44_bc39__testmultiplegenomes.RAST.CDS.3318, Carnobacterium_maltaromaticum_S44_bc39__testmultiplegenomes.RAST.CDS.3216, Carnobacterium_maltaromaticum_S44_bc39__testmultiplegenomes.RAST.CDS.1795, Carnobacterium_maltaromaticum_S44_bc39__testmultiplegenomes.RAST.CDS.3225, Carnobacterium_maltaromaticum_S44_bc39__testmultiplegenomes.RAST.CDS.4326, Carnobacterium_maltaromaticum_S44_bc39__testmultiplegenomes.RAST.CDS.2112